pentosephosphatepathway(non-oxidativebranch), Rubiscoshunt, pentosephosphatepathway(partial), formaldehydeassimilationIII(dihydroxyacetonecycle), Calvin-Benson-Basshamcycle in an organism or community that the file does not name
Subsystem of Core_model_1_0_0_alpha (Subasree514/Flux_Simulations), a genome-scale metabolic model of an organism or community that the file does not name. It holds 4 reactions.

- RIBULOSE-5P <-> XYLULOSE-5-PHOSPHATE in the cytoplasm. RIBULP3EPIM-RXN:ribulose phosphate 3-epimerase (EC 5.1.3.1), no gene assigned.
- RIBULOSE-5P <-> XYLULOSE-5-PHOSPHATE in the plastid. RIBULP3EPIM-RXN:ribulose phosphate 3-epimerase (EC 5.1.3.1), no gene assigned.
- Glyceraldehyde3-phosphate + D-SEDOHEPTULOSE-7-P <-> XYLULOSE-5-PHOSPHATE + RIBOSE_5P in the plastid. 1TRANSKETO-RXN:Transketolase (EC 2.2.1.1), no gene assigned.
- XYLULOSE-5-PHOSPHATE + ERYTHROSE-4P <-> FRUCTOSE-6P + Glyceraldehyde3-phosphate in the plastid. 2TRANSKETO-RXN:Transketolase (EC 2.2.1.1), no gene assigned.